pfal (Chenmengpin/computational-biology): Porphyrin Metabolism
Organism: Plasmodium falciparum 3D7
19 reactions and 28 genes.

reaction | equation | compartment | EC | gene rule | PMID
HBD1 | Hemoglobin -> 4 HemeBoxidized + Polypeptide | lysosome | - | FP2B [PF3D7_1115300] or FP3 [PF3D7_1115400] or FP2A [PF3D7_1115700] or PM6 [PF3D7_0311700] or PM4 [PF3D7_1407800] or PMI [PF3D7_1407900] or PMII [PF3D7_1408000] | -
HBD2 | 568 H2O [lysosome] + Polypeptide [lysosome] -> 72 L-Alanine [cytosol] + 12 L-Arginine [cytosol] + 20 L-Asparagine [cytosol] + 30 L-Aspartate [cytosol] + 6 L-Cysteine [cytosol] + 8 L-Glutamine [cytosol] + 24 L-Glutamate [cytosol] + 40 Glycine [cytosol] + 38 L-Histidine [cytosol] + 72 L-Leucine [cytosol] + 44 L-Lysine [cytosol] + 6 L-Methionine [cytosol] + 30 L-Phenylalanine [cytosol] + 28 L-Proline [cytosol] + 32 L-Serine [cytosol] + 32 L-Threonine [cytosol] + 6 L-Tryptophan [cytosol] + 12 L-Tyrosine [cytosol] + 62 L-Valine [cytosol] | several | - | (PMI [PF3D7_1407900] or PMII [PF3D7_1408000] or PM4 [PF3D7_1407800]) and (FLN [PF3D7_1360800] or FP3 [PF3D7_1115400] or FP2A [PF3D7_1115700] or FP2B [PF3D7_1115300]) and (DPAP1 [PF3D7_1116700] or DPAP2 [PF3D7_1247800]) and (M1AAP [PF3D7_1311800] or APP [PF3D7_1454400]) and (LAP [PF3D7_1446200] or M18AAP [PF3D7_0932300] or METAP1a [PF3D7_0527300] or METAP1c [PF3D7_0804400] or METAP1b [PF3D7_1015300] or METAP2 [PF3D7_1434600] or APP [PF3D7_1454400] or SUB3 [PF3D7_0507200] or SUB1 [PF3D7_0507500] or SUB2 [PF3D7_1136900] or EH2 [PF3D7_1401300]) | -
porphobilinogen synthase | 2 5-Amino-4-oxopentanoate -> H+ + 2 H2O + Porphobilinogen | cytosol | 4.2.1.24 | - | -
hydroxymethylbilanesynthase | H2O + 4 Porphobilinogen -> Hydroxymethylbilane + 4 Ammonium | cytosol | 2.5.1.61, 4.3.1.8 | - | -
uroporphyrinogen-III synthase | Hydroxymethylbilane -> H2O + UroporphyrinogenIII | cytosol | 4.2.1.75 | - | -
uroporphyrinogen decarboxylase(uroporphyrinogen III) | 4 H+ + UroporphyrinogenIII -> 4 CO2 + CoproporphyrinogenIII | cytosol | 4.1.1.37 | - | -
coproporphyrinogenoxidase(O2required) | CoproporphyrinogenIII + 2 H+ + O2 -> 2 CO2 + 2 H2O + ProtoporphyrinogenIX | cytosol | 1.3.3.3 | CPO [PF3D7_1142400] | -
protoporphyrinogen oxidase(aerobic) | 1.5 O2 + ProtoporphyrinogenIX -> 3 H2O + Protoporphyrin | cytosol | 1.3.3.4 | PPO [PF3D7_1028100] | -
Ferrochelatase | Fe2+ + Protoporphyrin -> 2 H+ + Protoheme | cytosol | 4.99.1.1 | - | -
porphobilinogen synthase,apicoplast | 2 5-Amino-4-oxopentanoate -> H+ + 2 H2O + Porphobilinogen | chloroplast | - | PBGS [PF3D7_1440300] | -
hydroxymethylbilanesynthase,apicoplast | H2O + 4 Porphobilinogen -> Hydroxymethylbilane + 4 Ammonium | chloroplast | - | PBGD [PF3D7_1209600] | -
uroporphyrinogen-I synthase,apicoplast | Hydroxymethylbilane -> H2O + UroporphyrinogenI | chloroplast | - | - | -
uroporphyrinogen decarboxylase(uroporphyrinogen I),apicoplast | 4 H+ + UroporphyrinogenI -> 4 CO2 + Coproporphyrinogen I | chloroplast | - | UROD [PF3D7_0607300] | -
uroporphyrinogen-III synthase,apicoplast | Hydroxymethylbilane -> H2O + UroporphyrinogenIII | chloroplast | - | PBGD [PF3D7_1209600] | -
uroporphyrinogen decarboxylase(uroporphyrinogen III),apicoplast | 4 H+ + UroporphyrinogenIII -> 4 CO2 + Coproporphyrinogen III | chloroplast | - | UROD [PF3D7_0607300] | -
protoporphyrinogen oxidase(anaerobic),mitochondrial | 3 Fumarate + Protoporphyrinogen IX -> Protoporphyrin + 3 Succinate | mitochondrion | - | PPO [PF3D7_1028100] | -
Ferrochelatase,mitochondrial | Fe2+ + Protoporphyrin -> 2 H+ + Protoheme | mitochondrion | 4.99.1.1 | FC [PF3D7_1364900] | -
protoporphyrinogen oxidase(anaerobic),mitochondrial | 3 NAD+ + Protoporphyrinogen IX -> 3 H+ + 3 Nicotinamide adenine dinucleotide-reduced + Protoporphyrin | mitochondrion | - | PPO [PF3D7_1028100] | -
protoporphyrinogen oxidase(anaerobic),mitochondrial | 3 Nicotinamide adenine dinucleotidephosphate + Protoporphyrinogen IX -> 3 H+ + 3 Nicotinamide adenine dinucleotide phosphate-reduced + Protoporphyrin | mitochondrion | - | PPO [PF3D7_1028100] | -